Glycine, serine and threonine metabolism in Johnsonella ignava
Subsystem of 43995.0 (lanl/friendlyNets), a genome-scale metabolic model of Johnsonella ignava. It holds 16 reactions and 17 genes.
The model file names no subsystems; reactions are grouped by the subsystem or pathway that their identifiers have in BiGG, VMH, KEGG or MetaCyc, so a group may be only a fragment of its pathway.

reaction | equation | compartment | EC | gene rule | PMID
ATP:L-aspartate 4-phosphotransferase | ATP + L-Aspartate <=> 4-Phospho-L-aspartate + ADP | cytosol | 2.7.2.4 | EHI56512.1 | -
L-Aspartate-4-semialdehyde:NADP+ oxidoreductase (phosphorylating) | NADPH + H+ + 4-Phospho-L-aspartate => NADP + Phosphate + L-Aspartate4-semialdehyde | cytosol | 1.2.1.11 | EHI56000.1 | -
L-Homoserine:NAD+ oxidoreductase | L-Homoserine + NAD <=> NADH + H+ + L-Aspartate4-semialdehyde | cytosol | 1.1.1.3 | EHI55282.1 | -
L-Homoserine:NADP+ oxidoreductase | NADP + L-Homoserine <=> NADPH + H+ + L-Aspartate4-semialdehyde | cytosol | 1.1.1.3 | EHI55282.1 | -
ATP:(R)-glycerate 3-phosphotransferase | Glycerate + ATP => 3-Phosphoglycerate + ADP + H+ | cytosol | 2.7.1.31 | EHI54671.1 | -
3-Phospho-D-glycerate:NAD+ 2-oxidoreductase | NAD + 3-Phosphoglycerate <=> 3-Phosphonooxypyruvate + NADH + H+ | cytosol | 1.1.1.95 | EHI56753.1 or EHI56649.1 | -
O-phospho-L-homoserine phosphate-lyase (adding water;L-threonine-forming) | O-Phospho-L-homoserine + H2O => Phosphate + L-Threonine | cytosol | 4.2.3.1, 4.2.99.2 | EHI55868.1 | -
L-threonine acetaldehyde-lyase (glycine-forming) | L-Threonine <=> Glycine + Acetaldehyde | cytosol | 4.1.2.5 | EHI56759.1 | -
5,10-Methylenetetrahydrofolate:glycine hydroxymethyltransferase | H2O + Glycine + 5-10-Methylenetetrahydrofolate <=> Tetrahydrofolate + L-Serine | cytosol | 2.1.2.1 | EHI56624.1 | -
L-serine ammonia-lyase | L-Serine => NH3 + Pyruvate | cytosol | 4.2.1.13, 4.3.1.17, 4.3.1.19 | EHI55388.1 and EHI55387.1 | -
L-serine hydro-lyase (adding homocysteine; L-cystathionine-forming) | L-Serine + Homocysteine => H2O + (2R)-2-azaniumyl-4-{[(2R)-2-azaniumyl-2-carboxylatoethyl]sulfanyl}butanoate | cytosol | 4.2.1.22 | - | -
S-aminomethyldihydrolipoylprotein:(6S)-tetrahydrofolate aminomethyltransferase (ammonia-forming) | Tetrahydrofolate + S-Aminomethyldihydrolipoylprotein => NH3 + 5-10-Methylenetetrahydrofolate + Dihydrolipolprotein | cytosol | 2.1.2.10 | EHI55943.1 and EHI55944.1 | -
dihydrolipoylprotein:NAD+ oxidoreductase | Dihydrolipolprotein + NAD <=> Lipoylprotein + NADH + H+ | cytosol | 1.8.1.4 | EHI55939.1 | -
glycine:lipoylprotein oxidoreductase (decarboxylating and acceptor-aminomethylating) | Glycine + H+ + Lipoylprotein => S-Aminomethyldihydrolipoylprotein + CO2 | cytosol | 1.4.4.2 | EHI55941.1 or EHI55942.1 or EHI55382.1 | -
L-Allothreonine acetaldehyde-lyase | L-Allothreonine <=> Glycine + Acetaldehyde | cytosol | 4.1.2.48, 4.1.2.49, 4.1.2.5 | EHI56759.1 | -
Succinyl-CoA:glycine C-succinyl-transferase(decarboxylating) | Glycine + H+ + Succinyl-CoA => CoA + CO2 + 5-Aminolevulinate | cytosol | 2.3.1.37 | - | -

Genes: EHI55388.1, EHI55387.1, EHI55939.1, EHI56512.1, EHI54671.1, EHI56624.1, EHI55282.1, EHI56000.1, EHI55868.1, EHI55941.1, EHI55942.1, EHI55382.1, EHI56753.1, EHI56649.1, EHI55943.1, EHI55944.1, EHI56759.1